59750.5 (emmamglass/ProbioticsAndWomensHealth): Glutathione metabolism
Organism: Mycolicibacterium wolinskyi
14 reactions and 22 genes.
The model file names no subsystems; reactions are grouped by the subsystem or pathway that their identifiers have in BiGG, VMH, KEGG or MetaCyc, so a group may be only a fragment of its pathway.
Gene identifiers with a prefix, such as mgo:AFA91_31585, appear to be sequence matches in KEGG and can belong to other species.

- R-S-Glutathione + H2O <-> R-S-Cysteinylglycine + L-Glutamate in the cytosol. (5-Glutamyl)-peptide:amino-acid 5-glutamyltransferase (EC 2.3.2.2), encoded by mgo:AFA91_31585 or msm:MSMEG_1615 or mll:B1R94_28420 or amd:AMED_0106 or mgo:AFA91_24405.
- H2O + GSH <-> L-Glutamate + Cys-Gly in the cytosol. Glutathione Gamma-Glutamylaminopeptidase (EC 2.3.2.2, 3.4.19.13), encoded by mgo:AFA91_31585 or msm:MSMEG_1615 or mll:B1R94_28420 or amd:AMED_0106 or mgo:AFA91_24405.
- ATP + L-Glutamate + L-Cysteine -> ADP + Phosphate + H+ + gamma-Glutamylcysteine in the cytosol. Gamma-Glutamylcysteine Synthetase (EC 6.3.2.2), encoded by myv:G155_04530 or actn:L083_6429 or msm:MSMEG_6250 or req:REQ_04660 or mgo:AFA91_12695 or fal:FRAAL4489 or pfla:Pflav_054300.
- gamma-Glutamylcysteine + ATP + Glycine -> ADP + Phosphate + GSH + H+ in the cytosol. Glutathione Synthase (EC 6.3.2.3), encoded by ica:Intca_3215.
- L-Amino acid + GSH <-> (5-L-Glutamyl)-L-amino acid + Cys-Gly in the cytosol. Glutathione:L-Amino-Acid 5-Glutamyltransferase (EC 2.3.2.2), encoded by mgo:AFA91_31585 or msm:MSMEG_1615 or mll:B1R94_28420 or amd:AMED_0106 or mgo:AFA91_24405.
- Cys-Gly + H2O <-> L-Cysteine + Glycine in the cytosol. L-cysteinylglycine dipeptidase (EC 3.4.11.1, 3.4.11.2, 3.4.11.23), encoded by leb:G7066_01435 or msm:MSMEG_4690 or mxa:MXAN_0644 or mrh:MycrhN_4495.
- R-S-Cysteinylglycine + H2O <-> R-S-Alanine + Glycine in the cytosol. Cytosol Aminopeptidase (EC 3.4.11.1, 3.4.11.2, 3.4.11.23), encoded by leb:G7066_01435 or msm:MSMEG_4690 or mxa:MXAN_0644 or mrh:MycrhN_4495.
- (5-L-Glutamyl)-L-amino acid <-> 5-Oxoproline + L-Amino acid in the cytosol. (5-L-Glutamyl)-L-amino-acid 5-glutamyltransferase (cyclizing) (EC 2.3.2.4), encoded by cct:CC1_08810.
- Spermidine + ATP + GSH -> Glutathionylspermidine + ADP + Phosphate + H+ in the cytosol. gamma-L-Glutamyl-L-cysteinyl-glycine:spermidine ligase (ADP-forming) (EC 6.3.1.8, 6.3.1.9), encoded by saga:M5M_11030.
- H2O + Glutathionylspermidine <-> GSH + Spermidine in the cytosol. gamma-L-Glutamyl-L-cysteinyl-glycine:spermidine amidase (EC 3.5.1.-, 3.5.1.78), encoded by saga:M5M_11030.
- H2O2 + 2 GSH -> 2 H2O + Oxidized glutathione in the cytosol. GLUTATHIONE PEROXIDASE 6 (EC 1.11.1.9), encoded by msa:Mycsm_05650.
- NADPH + H+ + Oxidized glutathione <-> NADP + 2 GSH in the cytosol. Glutathione Reductase (Nadph) (EC 1.6.4.2, 1.8.1.7), encoded by mzh:Mzhil_1631.
- gamma-Glutamylcysteine -> 5-Oxoproline + L-Cysteine in the cytosol. (5-L-Glutamyl)-L-amino-acid 5-glutamyltransferase (cyclizing) (EC 2.3.2.4), encoded by cct:CC1_08810.
- NADP + Isocitrate -> NADPH + CO2 + 2-Oxoglutarate in the cytosol. Isocitrate Dehydrogenase (Nadp+) (EC 1.1.1.42), encoded by msm:MSMEG_1654.

Genes: leb:G7066_01435, msm:MSMEG_4690, mxa:MXAN_0644, mrh:MycrhN_4495, mgo:AFA91_31585, msm:MSMEG_1615, mll:B1R94_28420, amd:AMED_0106, mgo:AFA91_24405, saga:M5M_11030, ica:Intca_3215, myv:G155_04530, actn:L083_6429, msm:MSMEG_6250, req:REQ_04660, mgo:AFA91_12695, fal:FRAAL4489, pfla:Pflav_054300, msa:Mycsm_05650, mzh:Mzhil_1631, cct:CC1_08810, msm:MSMEG_1654